Fructose and mannose metabolism in Escherichia coli DEC15D
Subsystem of AGORA2 Escherichia coli DEC15D, a genome-scale metabolic model of Escherichia coli DEC15D, version 2.01. It holds 31 reactions and 55 genes.

reaction | equation | compartment | EC | gene rule | PMID
Alditol:NADP+ 1-oxidoreductase | Glycitol + NADP+ <-> Aldose + H+ + NADPH | cytosol | - | WP_001058807.1 | -
Alditol:NAD+ 1-oxidoreductase | Glycitol + NAD+ <-> Aldose + H+ + NADH | cytosol | - | WP_001058807.1 | -
alpha-D-Glucose:NADP+ 1-oxidoreductase | NADP+ + D-glucitol <-> D-glucose + H+ + NADPH | cytosol | - | WP_001058807.1 | -
xylose isomerase | D-glucose <-> D-Fructose | cytosol | 5.3.1.5 | (WP_001149581.1 or BE35_RS05730) or (BE35_RS02870 or WP_000789987.1) | -
Hexokinase (D-Fructose:ATP) | ATP + D-Fructose -> ADP + D-Fructose 6-phosphate + H+ | cytosol | 2.7.1.1, 2.7.1.4 | - | -
ADP:D-fructose-6-phosphate 1-phosphotransferase | ADP + D-Fructose 6-phosphate <-> AMP + D-Fructose 1,6-bisphosphate + H+ | cytosol | - | WP_000621656.1 or BE35_RS19400 or WP_001300603.1 or BE35_RS04525 or WP_000350265.1 | -
mannitol-1-phosphate 5-dehydrogenase | D-Mannitol 1-phosphate + NAD+ <-> D-Fructose 6-phosphate + H+ + NADH | cytosol | 1.1.1.17 | (WP_071524575.1 or WP_071525581.1 or WP_000645424.1 or BE35_RS05560) or (BE35_RS05560 or WP_071525581.1 or WP_071524575.1 or WP_000645424.1) | -
Mannose-6-Phosphate Isomerase | D-Mannose 6-phosphate <-> D-Fructose 6-phosphate | cytosol | 5.3.1.8 | BE35_RS13205 or WP_001170683.1 or BE35_RS15800 | -
sorbitol-6-phosphate dehydrogenase | NAD+ + D-Sorbitol 6-phosphate <-> D-Fructose 6-phosphate + H+ + NADH | cytosol | 1.1.1.140 | (BE35_RS02910 or BE35_RS10015 or WP_001195423.1) or (WP_001195423.1 or BE35_RS10015 or BE35_RS02910) | -
Ketohexokinase | ATP + D-Fructose -> ADP + D-Fructose 1-phosphate + H+ | cytosol | 2.7.1.3 | BE35_RS03190 | -
D-Fructose 1-Phosphate D-Glyceraldehyde-3-Phosphate-Lyase | D-Fructose 1-phosphate <-> Dihydroxyacetone phosphate + D-Glyceraldehyde | cytosol | 4.1.2.13 | BE35_RS08905 or BE35_RS28000 | -
L-fuculose 1-phosphate aldolase | L-Fuculose 1-phosphate <-> Dihydroxyacetone phosphate + (S)-lactaldehyde | cytosol | 4.1.2.17 | BE35_RS09540 or BE35_RS07835 | -
Rhamnulose-1-phosphate aldolase | L-Rhamnulose 1-phosphate <-> Dihydroxyacetone phosphate + (S)-lactaldehyde | cytosol | 4.1.2.19 | WP_001179723.1 or BE35_RS03740 | -
Triokinase | ATP + D-Glyceraldehyde -> ADP + Glyceraldehyde 3-phosphate + H+ | cytosol | 2.7.1.28 | WP_001299416.1 or BE35_RS22195 or WP_000706355.1 | -
alpha-D-mannosyl-3-phosphoglycerate phosphohydrolase | 2-(alpha-D-Mannosyl)-3-phosphoglycerate + H2O <-> H+ + 2(alpha-D-Mannosyl)-D-glycerate + phosphate | cytosol | - | WP_000213425.1 | -
ATP:erythritol 4-phosphotransferase | ATP + Erythritol <-> ADP + D-Erythritol 4-phosphate | cytosol | - | BE35_RS03425 or WP_000136788.1 | -
Fructose-2, 6-Bisphosphate 2-Phosphatase | beta-D-fructofuranose 2,6-bisphosphate(4-) + H2O -> D-Fructose 6-phosphate + phosphate | cytosol | 3.1.3.46 | BE35_RS22355 | -
L-fucose isomerase | L-fucose <-> L-fuculose | cytosol | 5.3.1.25 | WP_000724172.1 or BE35_RS09530 | -
L-fuculokinase | ATP + L-fuculose -> ADP + L-Fuculose 1-phosphate + H+ | cytosol | 2.7.1.51 | BE35_RS09525 or WP_000808344.1 | -
Fucokinase | ATP + L-fucose -> ADP + L-Fucose 1-phosphate + H+ | cytosol | 2.7.1.52 | WP_000091263.1 or BE35_RS12645 | -
Hexokinase (D-Mannose:ATP) | ATP + D-Mannose -> ADP + H+ + D-Mannose 6-phosphate | cytosol | 2.7.1.1, 2.7.1.7 | - | -
Mannose-1-Phosphate Guanylyltransferase (GDP) | GDP + H+ + D-Mannose 1-phosphate -> GDP-alpha-D-mannose(2-) + phosphate | cytosol | 2.7.7.22 | BE35_RS13205 or BE35_RS13205 | -
GDP-D-Mannose Dehydratase | GDP-alpha-D-mannose(2-) -> GDP-4-dehydro-6-deoxy-alpha-D-mannose(2-) + H2O | cytosol | 4.2.1.47 | WP_001044795.1 or BE35_RS13200 | -
GDP-L-Fucose Synthase | GDP-4-dehydro-6-deoxy-alpha-D-mannose(2-) + H+ + NADPH -> GDP-L-fucose(2-) + NADP+ | cytosol | 1.1.1.271 | BE35_RS13210 | -
Alpha-galactosidase (EC 3.2.1.22) | H2O + mannotriose (beta-1,4) <-> D-Galactose + Melibiose | cytosol | 3.2.1.22 | BE35_RS02430 | -
mannitol 1 phosphatase | H2O + D-Mannitol 1-phosphate -> D-Mannitol + phosphate | cytosol | - | BE35_RS18280 | -
L-rhamnose isomerase | L-Rhamnose <-> L-Rhamnulose | cytosol | 5.3.1.14 | (WP_001325794.1 or BE35_RS03735) or (WP_001325794.1 or BE35_RS03735) | -
rhamnulokinase | ATP + L-Rhamnulose -> ADP + H+ + L-Rhamnulose 1-phosphate | cytosol | 2.7.1.5 | BE35_RS03730 or WP_000144049.1 | -
salicylaldehyde:NAD+ oxidoreductase | H2O + NAD+ + Salicylaldehyde <-> 2 H+ + NADH + Salicylic acid, o-Hydroxybenzoic acid | cytosol | - | WP_001289165.1 or BE35_RS06395 or WP_000799956.1 | -
L-sorbose 1-phosphate reductase | NADPH + L-Sorbose 1-phosphate <-> NADP+ + D-Sorbitol 6-phosphate | cytosol | 1.1.1.- | WP_000853221.1 or BE35_RS02935 or WP_000858545.1 | -
Xylitol:NADP+ oxidoreductase | NADP+ + xylitol <-> H+ + NADPH + aldehydo-D-xylose | cytosol | 1.1.1.179 | WP_001058807.1 | -

Genes: WP_000621656.1, BE35_RS19400, WP_001300603.1, BE35_RS04525, WP_000350265.1, WP_001058807.1, WP_000213425.1, BE35_RS03425, WP_000136788.1, BE35_RS08905, BE35_RS28000, BE35_RS22355, WP_000724172.1, BE35_RS09530, BE35_RS09525, WP_000808344.1, BE35_RS09540, BE35_RS07835, WP_000091263.1, BE35_RS12645, BE35_RS13210, WP_001044795.1, BE35_RS13200, BE35_RS03190, WP_071524575.1, WP_071525581.1, WP_000645424.1, BE35_RS05560, BE35_RS13205, WP_001170683.1, BE35_RS15800, BE35_RS02430, BE35_RS18280, WP_001325794.1, BE35_RS03735, BE35_RS03730, WP_000144049.1, WP_001179723.1, BE35_RS03740, BE35_RS02910, BE35_RS10015, WP_001195423.1, WP_001289165.1, BE35_RS06395, WP_000799956.1, WP_000853221.1, BE35_RS02935, WP_000858545.1, WP_001299416.1, BE35_RS22195, WP_000706355.1, WP_001149581.1, BE35_RS05730, BE35_RS02870, WP_000789987.1